Lipoic acid metabolism in Mycobacterium massiliense str. GO 06
Subsystem of Path2Models BMID000000142760, a genome-scale metabolic model of Mycobacterium massiliense str. GO 06. It holds 4 reactions and 2 genes.
The model assigns no subsystems; reactions are grouped by the KEGG pathway of their KEGG reaction, so a group may be only a fragment of its pathway. Arrows are two-way because the pipeline did not curate directions.

- 2 5'-deoxyadenosine + 2 L-methionine zwitterion + a [lipoyl-carrier protein] N6-lipoyl-L-lysine ⇌ 2 S-adenosyl-L-methionine + Protein N6-(octanoyl)lysine + 2 a sulfur acceptor in the intracellular. protein N6-(octanoyl)lysine:sulfur sulfurtransferase (EC 2.8.1.8), encoded by MYCMA_1009. KEGG R07767.
- apoprotein + octanoyl-[acyl-carrier protein] ⇌ Protein N6-(octanoyl)lysine + holo-[acyl-carrier protein] in the intracellular. octanoyl-[acp]:protein N6-octanoyltransferase (EC 2.3.1.181), encoded by MYCMA_1010. KEGG R07766.
- holo-[acyl-carrier protein] + a [lipoyl-carrier protein] N6-lipoyl-L-lysine ⇌ Lipoyl-[acp] + apoprotein in the intracellular. lipoyl-[acp]:protein N6-lipoyltransferase (EC 2.3.1.181), encoded by MYCMA_1010. KEGG R07769.
- 2 5'-deoxyadenosine + 2 L-methionine zwitterion + Lipoyl-[acp] ⇌ 2 S-adenosyl-L-methionine + 2 a sulfur acceptor + octanoyl-[acyl-carrier protein] in the intracellular. octanoyl-[acp]:sulfur sulfurtransferase (EC 2.8.1.8), encoded by MYCMA_1009. KEGG R07768.